Citric acid cycle in Staphylococcus aureus M1253
Subsystem of AGORA2 Staphylococcus aureus M1253, a genome-scale metabolic model of Staphylococcus aureus M1253, version 2.01. It holds 21 reactions and 21 genes.

1. aconitase (half-reaction A, Citrate hydro-lyase) (ACONTa), EC 4.2.1.3
   Citrate <-> cis-Aconitate + H2O  (cytosol)
   Genes: U7E_RS14985 and unknown gene

2. aconitase (half-reaction B, Isocitrate hydro-lyase) (ACONTb), EC 4.2.1.3
   cis-Aconitate + H2O <-> Isocitrate  (cytosol)
   Genes: U7E_RS14985 and unknown gene

3. isocitrate dehydrogenase NAD irreversible (ICDHxi)
   Isocitrate + NAD+ -> 2-Oxoglutarate + CO2 + NADH  (cytosol)

4. 2-oxoglutarate synthase (rev) (OOR2r), EC 1.2.7.3
   CO2 + Reduced ferredoxin + Succinyl-CoA <-> 2-Oxoglutarate + CoA + Oxidized ferredoxin + H+  (cytosol)
   Genes: U7E_RS14680 or U7E_RS14685

5. 2-oxoglutarate dehydrogenase (r0163c), EC 1.2.4.2
   2-Oxoglutarate + H+ + Thiamine diphosphate -> 3-Carboxy-1-hydroxypropyl-ThPP + CO2  (cytosol)
   Genes: 1158480.3.2250_12.peg or 1158480.3.2251_11.peg

6. 3-Carboxy-1-hydroxypropyl-ThPP:lipoamide (3CARLPDH), EC 1.2.4.2
   3-Carboxy-1-hydroxypropyl-ThPP + lipoamide <-> S-Succinyldihydrolipoamide + Thiamine diphosphate  (cytosol)
   Genes: 1158480.3.2250_12.peg or 1158480.3.2251_11.peg

7. Isocitrate Dehydrogenase (NADP) (ICDHy), EC 1.1.1.42
   Isocitrate + NADP+ -> 2-Oxoglutarate + CO2 + NADPH  (cytosol)
   Genes: 1158480.3.2528_7.peg

8. Oxaloacetate synthase, reversible (OAASr), EC 2.3.3.1, 2.3.3.3, 4.1.3.7
   Citrate + CoA + H+ <-> Acetyl-CoA + H2O + Oxaloacetate  (cytosol)
   Genes: 1158480.3.2529.peg

9. Malate Dehydrogenase (MDH), EC 1.1.1.299, 1.1.1.37
   L-malate + NAD+ <-> H+ + NADH + Oxaloacetate  (cytosol)
   Genes: 1158480.3.1064_38.peg

10. phosphoenolpyruvate carboxykinase (PPCK), EC 4.1.1.49
   ATP + Oxaloacetate -> ADP + CO2 + Phosphoenolpyruvate  (cytosol)
   Genes: 1158480.3.2619_20.peg

11. succinate dehyrdogenase (SUCD4), EC 1.3.99.1
   FADH2 + Ubiquinone-8 <-> FAD + Ubiquinol-8  (cytosol)
   Genes: (U7E_RS13965 and U7E_RS13970) or U7E_RS13960

12. fumarate reductase (FRD7), EC 1.3.99.1
   Fumarate + Ubiquinol-8 -> Ubiquinone-8 + Succinate  (cytosol)

13. succinate dehydrogenase (SUCD1), EC 1.3.5.2
   FAD + Succinate <-> FADH2 + Fumarate  (cytosol)
   Genes: U7E_RS13960 and U7E_RS13970 and U7E_RS13965

14. Fumarase (FUM), EC 4.2.1.2
   Fumarate + H2O <-> L-malate  (cytosol)
   Genes: 1158480.3.2681_36.peg

15. (S)-Malate:FAD oxidoreductase, irreversible (MALFADOi)
   FAD + L-malate -> FADH2 + Oxaloacetate  (cytosol)
   Genes: U7E_RS07710 or U7E_RS06525

16. Malate dehydrogenase (ubiquinone 8 as acceptor) (MDH2), EC 1.1.5.4
   L-malate + Ubiquinone-8 -> Oxaloacetate + Ubiquinol-8  (cytosol)
   Genes: 1158480.3.489_40.peg

17. Malate dehydrogenase (menaquinone 8 as acceptor) (MDH3), EC 1.1.5.4
   L-malate + Menaquinone 8 -> Menaquinol 8 + Oxaloacetate  (cytosol)
   Genes: 1158480.3.489_40.peg

18. succinate dehydrogenase (irreversible) (SUCDi), EC 1.3.5.2
   Ubiquinone-8 + Succinate -> Fumarate + Ubiquinol-8  (cytosol)
   Genes: 1158480.3.1977_32.peg or 1158480.3.1978_27.peg or 1158480.3.1979_28.peg

19. succinate dehydrogenase (irreversible) (menaquinone8) (SUCDimq)
   Menaquinone 8 + Succinate -> Fumarate + Menaquinol 8  (cytosol)
   Genes: 1158480.3.1977_32.peg or 1158480.3.1978_27.peg or 1158480.3.1979_28.peg

20. succinyl-CoA synthetase (ADP-forming) (SUCOAS), EC 6.2.1.5
   ATP + CoA + Succinate <-> ADP + phosphate + Succinyl-CoA  (cytosol)
   Genes: 1158480.3.2082_21.peg or 1158480.3.2083_20.peg

21. succinyl-CoA:enzyme N6-(dihydrolipoyl)lysine S-succinyltransferase, irreversible (r0556ci)
   dihydrolipoamide + Succinyl-CoA -> S-Succinyldihydrolipoamide + CoA  (cytosol)
   Genes: 1158480.3.2250_12.peg or 1158480.3.2251_11.peg